AGORA2 Enterococcus faecalis OG1RF ATCC 47077: Pyrimidine synthesis
Organism: Enterococcus faecalis OG1RF ATCC 47077
23 reactions and 21 genes.

1. Carbamoyl-Phosphate Synthase (Glutamine-Hydrolysing), EC 6.3.5.5
   2 ATP + L-glutamine + H2O + Bicarbonate => 2 ADP + Carbamoyl phosphate + L-glutamate + 2 H+ + phosphate  (cytosol)
   Genes: 474186.5.1387_1.peg or 474186.5.1388_4.peg
   Rhea 18636; KEGG R00575; MetaNetX MNXR96485

2. aspartate carbamoyltransferase, EC 2.1.3.2
   L-aspartate + Carbamoyl phosphate => N-Carbamoyl-L-aspartate + H+ + phosphate  (cytosol)
   Genes: 474186.5.1390_5.peg
   Rhea 20016; KEGG R01397; MetaNetX MNXR96080

3. Dihydroorotase, EC 3.5.2.3
   (S)-dihydroorotate + H2O <=> N-Carbamoyl-L-aspartate + H+  (cytosol)
   Genes: 474186.5.1389_6.peg
   Rhea 24299; KEGG R01993; MetaNetX MNXR97428

4. CTP Synthase (Glutamine), EC 6.3.4.2
   ATP + L-glutamine + H2O + UTP => ADP + CTP + L-glutamate + 2 H+ + phosphate  (cytosol)
   Genes: 474186.5.895_19.peg
   Rhea 26429; KEGG R00573; MetaNetX MNXR96945

5. Fumarate dependent DHORD, EC 1.3.98.1
   (S)-dihydroorotate + Fumarate => Orotate + Succinate  (cytosol)
   Genes: 474186.5.1890_8.peg or 474186.5.224_9.peg

6. Orotidine-5-phosphate pyrophosphate phosphoribosyltransferase, EC 2.4.2.10
   Orotate + 5-Phospho-alpha-D-ribose 1-diphosphate => Orotidine 5-phosphate + Diphosphate  (cytosol)
   Genes: 474186.5.1383_13.peg
   MetaNetX MNXR69599

7. Orotidine-5-Phosphate Decarboxylase, EC 4.1.1.23
   H+ + Orotidine 5-phosphate => CO2 + UMP  (cytosol)
   Genes: 474186.5.1384_14.peg
   Rhea 11599; KEGG R00965; MetaNetX MNXR102190

8. (S)-Dihydroorotateoxygen oxidoreductase, EC 1.3.3.1
   (S)-dihydroorotate + O2 => Hydrogen peroxide + Orotate  (cytosol)
   Genes: (474186.10.peg.1912 or 474186.10.peg.1401) and (474186.10.peg.1400 or 474186.10.peg.224)
   MetaNetX MNXR1569

9. Uridine Kinase (ATP:Uridine), EC 2.7.1.213, 2.7.1.48
   ATP + Uridine => ADP + H+ + UMP  (cytosol)
   Genes: 474186.10.peg.546
   KEGG R00964; MetaNetX MNXR105162

10. cytidine kinase (dCTP:Cytidine), EC 2.7.1.48
   Cytidine + dCTP => CMP + dCDP + H+  (cytosol)
   Genes: 474186.10.peg.546
   MetaNetX MNXR73903

11. cytidine kinase (dUTP:Cytidine), EC 2.7.1.48
   Cytidine + dUTP => CMP + dUDP + H+  (cytosol)
   Genes: 474186.10.peg.546
   MetaNetX MNXR73904

12. cytidine kinase (dATP:Cytidine), EC 2.7.1.48
   Cytidine + dATP => CMP + dADP + H+  (cytosol)
   Genes: 474186.10.peg.546
   MetaNetX MNXR59265

13. cytidine kinase (dGTP:Cytidine), EC 2.7.1.48
   Cytidine + dGTP => CMP + dGDP + H+  (cytosol)
   Genes: 474186.10.peg.546
   MetaNetX MNXR73843

14. cytidine kinase (dTTP:Cytidine), EC 2.7.1.48
   Cytidine + dTTP => CMP + dTDP + H+  (cytosol)
   Genes: 474186.10.peg.546
   MetaNetX MNXR73844

15. uridine kinase (GTP:Uridine), EC 2.7.1.48
   GTP + Uridine => GDP + H+ + UMP  (cytosol)
   Genes: 474186.10.peg.546
   KEGG R00968; MetaNetX MNXR105163

16. uridine kinase (ITP:Uridine), EC 2.7.1.48
   ITP(3-) + Uridine => H+ + IDP(3-) + UMP  (cytosol)
   Genes: 474186.10.peg.546
   KEGG R00970; MetaNetX MNXR105164

17. uridine kinase (UTP:Uridine), EC 2.7.1.48
   Uridine + UTP => H+ + UDP + UMP  (cytosol)
   Genes: 474186.10.peg.546
   MetaNetX MNXR73712

18. uridine kinase (dCTP:Uridine), EC 2.7.1.48
   dCTP + Uridine => dCDP + H+ + UMP  (cytosol)
   Genes: 474186.10.peg.546
   MetaNetX MNXR73895

19. uridine kinase (dUTP:Uridine), EC 2.7.1.48
   dUTP + Uridine => dUDP + H+ + UMP  (cytosol)
   Genes: 474186.10.peg.546
   MetaNetX MNXR73896

20. uridine kinase (dATP:Uridine), EC 2.7.1.48
   dATP + Uridine => dADP + H+ + UMP  (cytosol)
   Genes: 474186.10.peg.546
   MetaNetX MNXR59266

21. uridine kinase (dGTP:Uridine), EC 2.7.1.48
   dGTP + Uridine => dGDP + H+ + UMP  (cytosol)
   Genes: 474186.10.peg.546
   MetaNetX MNXR73814

22. uridine kinase (dTTP:Uridine), EC 2.7.1.48
   dTTP + Uridine => dTDP + H+ + UMP  (cytosol)
   Genes: 474186.10.peg.546
   MetaNetX MNXR73845

23. yUMP synthetase, EC 4.2.1.70
   alpha-D-Ribose 5-phosphate + uracil <=> H2O + Pseudouridine 5-phosphate  (cytosol)
   Genes: ((474186.10.peg.182 or 474186.10.peg.2269) and 474186.10.peg.1043) or ((474186.10.peg.543 or 474186.10.peg.396) and 474186.10.peg.1408 and 474186.10.peg.1235)
   MetaNetX MNXR70083